A KEGG organism pathway
Organism: Bacillus subtilis subsp. subtilis OH 131.1 (Prokaryotes > Bacteria > Bacilli > Bacillus)
Derived from the reference map by orthology, which does not show that the pathway is active here.

[Reactions]
3-Oxo-OPC8-CoA => OPC6-CoA. OPC6-CoA + Acetyl-CoA <=> CoA + 3-Oxo-OPC8-CoA (R07891, EC 2.3.1.16). Catalysed by acetyl-CoA acyltransferase: Q433_17980.
3-Oxo-OPC6-CoA => OPC4-CoA. OPC4-CoA + Acetyl-CoA <=> CoA + 3-Oxo-OPC6-CoA (R07895, EC 2.3.1.16). Catalysed by acetyl-CoA acyltransferase: Q433_17980.
3-Oxo-OPC4-CoA => (+)-7-Isojasmonic acid CoA. (+)-7-Isojasmonic acid CoA + Acetyl-CoA <=> CoA + 3-Oxo-OPC4-CoA (R07899, EC 2.3.1.16). Catalysed by acetyl-CoA acyltransferase: Q433_17980.

Name of this pathway: alpha-Linolenic acid metabolism - Bacillus subtilis subsp. subtilis OH 131.1
KEGG pathway bsus00592
Class: Metabolism > Lipid metabolism
